Pichia pastoris (Schwebus/DTU_Biobuilders_2021): Fatty acid metabolism
Organism: Komagataella pastoris
53 reactions and 10 genes.

- 2 NADPH_C21H30N7O17P3 + Oxygen_O2 + (9Z,12Z,15Z)-Octadecatrienoic acid_C18H30O2 -> 2 H2O_H2O + NADP+_C21H29N7O17P3 + (6Z,9Z,12Z,15Z)-Octadecatetraenoic acid_C18H28O2 in the cytosol. fatty acid desaturase 2 (delta-6 desaturase), encoded by PAS_chr4_0052 or PAS_chr4_0743.
- H2O_H2O + NAD+_C21H28N7O14P2 + Hexadecanal_C16H32O -> NADH_C21H29N7O14P2 + H+_H + Hexadecanoic acid_C16H32O2 in the cytosol. Palmitaldehyde:NAD+ oxidoreductase, encoded by PAS_chr1-4_0064.
- L-Aspartate_C4H7NO4 + 2-Oxoglutarate_C5H6O5 -> Oxaloacetate_C4H4O5 + L-Glutamate_C5H9NO4 in the peroxisome. L-Aspartate:2-oxoglutarate aminotransferase, no gene assigned.
- 2 H2O_H2O + (9Z,12Z,15Z)-Octadecatrienoyl-CoA_C39H64N7O17P3S -> 2 H+_H + Oxygen_O2 + (9Z,12Z)-Octadecadienoyl-CoA_C39H66N7O17P3S in the peroxisome. acyl-CoA desaturase, no gene assigned.
- Hexacosanoyl-CoA + Oxygen_O2 -> trans-Hexacosa-2-enoyl-CoA + H2O2_H2O2 in the peroxisome. Docosanoyl-CoA[p]:oxygen 2-oxidoreductase, encoded by PAS_chr1-4_0538.
- H2O_H2O + trans-Hexacosa-2-enoyl-CoA -> (S)-3-Hydroxyhexacosanoyl-CoA in the peroxisome. (S)-3-Hydroxydocosanoyl-CoA hydro-lyase, encoded by PAS_chr4_0338.
- NAD+_C21H28N7O14P2 + (S)-3-Hydroxyhexacosanoyl-CoA -> NADH_C21H29N7O14P2 + H+_H + 3-Oxohexacosanoyl-CoA in the peroxisome. (S)-3-Hydroxydocosanoyl-CoA:NAD+ oxidoreductase, encoded by PAS_chr4_0368 or PAS_chr4_0988.
- CoA_C21H36N7O16P3S + 3-Oxohexacosanoyl-CoA -> Acetyl-CoA_C23H38N7O17P3S + Tetracosanoyl-CoA_C45H82N7O17P3S in the peroxisome. Docosanoyl-CoA:acetyl-CoA C-acyltransferase, encoded by PAS_chr1-4_0538.
- Oxygen_O2 + Tetracosanoyl-CoA_C45H82N7O17P3S -> H2O2_H2O2 + trans-Tetracosa-2-enoyl-CoA in the peroxisome. Docosanoyl-CoA[p]:oxygen 2-oxidoreductase, encoded by PAS_chr1-4_0538.
- H2O_H2O + trans-Tetracosa-2-enoyl-CoA -> (S)-3-Hydroxytetracosanoyl-CoA in the peroxisome. (S)-3-Hydroxydocosanoyl-CoA hydro-lyase, encoded by PAS_chr4_0338.
- NAD+_C21H28N7O14P2 + (S)-3-Hydroxytetracosanoyl-CoA -> NADH_C21H29N7O14P2 + H+_H + 3-Oxotetracosanoyl-CoA in the peroxisome. (S)-3-Hydroxydocosanoyl-CoA:NAD+ oxidoreductase, encoded by PAS_chr4_0368 or PAS_chr4_0988.
- CoA_C21H36N7O16P3S + 3-Oxotetracosanoyl-CoA -> Acetyl-CoA_C23H38N7O17P3S + Docosanoyl-CoA_C43H78N7O17P3S in the peroxisome. Docosanoyl-CoA:acetyl-CoA C-acyltransferase, encoded by PAS_chr1-4_0538.
- Oxygen_O2 + Docosanoyl-CoA_C43H78N7O17P3S -> H2O2_H2O2 + trans-Docosa-2-enoyl-CoA in the peroxisome. Docosanoyl-CoA[p]:oxygen 2-oxidoreductase, encoded by PAS_chr1-4_0538.
- H2O_H2O + trans-Docosa-2-enoyl-CoA -> (S)-3-Hydroxydocosanoyl-CoA in the peroxisome. (S)-3-Hydroxydocosanoyl-CoA hydro-lyase, encoded by PAS_chr4_0338.
- NAD+_C21H28N7O14P2 + (S)-3-Hydroxydocosanoyl-CoA -> NADH_C21H29N7O14P2 + H+_H + 3-Oxodocosanoyl-CoA in the peroxisome. (S)-3-Hydroxydocosanoyl-CoA:NAD+ oxidoreductase, encoded by PAS_chr4_0368 or PAS_chr4_0988.
- CoA_C21H36N7O16P3S + 3-Oxodocosanoyl-CoA -> Acetyl-CoA_C23H38N7O17P3S + Eicosanoyl-CoA_C41H74N7O17P3S in the peroxisome. Docosanoyl-CoA:acetyl-CoA C-acyltransferase, encoded by PAS_chr1-4_0538.
- Oxygen_O2 + Eicosanoyl-CoA_C41H74N7O17P3S -> H2O2_H2O2 + trans-Eicosa-2-enoyl-CoA in the peroxisome. Eicosanoyl-CoA:oxygen 2-oxidoreductase, encoded by PAS_chr1-4_0538.
- H2O_H2O + trans-Eicosa-2-enoyl-CoA -> (S)-3-Hydroxyeicosanoyl-CoA in the peroxisome. (S)-3-Hydroxyeicosanoyl-CoA hydro-lyase, encoded by PAS_chr4_0338.
- NAD+_C21H28N7O14P2 + (S)-3-Hydroxyeicosanoyl-CoA -> NADH_C21H29N7O14P2 + H+_H + 3-Oxoeicosanoyl-CoA in the peroxisome. (S)-3-Hydroxyeicosanoyl-CoA:NAD+ oxidoreductase, encoded by PAS_chr4_0368 or PAS_chr4_0988.
- CoA_C21H36N7O16P3S + 3-Oxoeicosanoyl-CoA -> Acetyl-CoA_C23H38N7O17P3S + Stearoyl-CoA_C39H70N7O17P3S in the peroxisome. Eicosanoyl-CoA:acetyl-CoA C-acyltransferase, encoded by PAS_chr1-4_0538.
- Oxygen_O2 + Stearoyl-CoA_C39H70N7O17P3S -> H2O2_H2O2 + trans-Octadec-2-enoyl-CoA_C39H68N7O17P3S in the peroxisome. Octadecanoyl-CoA:oxygen 2-oxidoreductase, encoded by PAS_chr1-4_0538.
- H2O_H2O + trans-Octadec-2-enoyl-CoA_C39H68N7O17P3S -> (S)-3-Hydroxyoctadecanoyl-CoA in the peroxisome. (S)-3-Hydroxyoctadecanoyl-CoA hydro-lyase, encoded by PAS_chr4_0338.
- NAD+_C21H28N7O14P2 + (S)-3-Hydroxyoctadecanoyl-CoA -> NADH_C21H29N7O14P2 + H+_H + 3-Oxooctadecanoyl-CoA_C39H68N7O18P3S in the peroxisome. (S)-3-Hydroxyoctadecanoyl-CoA:NAD+ oxidoreductase, encoded by PAS_chr4_0368 or PAS_chr4_0988.
- CoA_C21H36N7O16P3S + 3-Oxooctadecanoyl-CoA_C39H68N7O18P3S -> Acetyl-CoA_C23H38N7O17P3S + Palmitoyl-CoA_C37H66N7O17P3S in the peroxisome. Octadecanoyl-CoA:acetyl-CoA C-acyltransferase, encoded by PAS_chr2-1_0776 or PAS_chr1-3_0016.
- Oxygen_O2 + Palmitoyl-CoA_C37H66N7O17P3S -> H2O2_H2O2 + trans-Hexadec-2-enoyl-CoA_C37H64N7O17P3S in the peroxisome. Palmitoyl-CoA:oxygen 2-oxidoreductase, encoded by PAS_chr1-4_0538.
- H2O_H2O + trans-Hexadec-2-enoyl-CoA_C37H64N7O17P3S -> (S)-3-Hydroxyhexadecanoyl-CoA_C37H66N7O18P3S in the peroxisome. (S)-3-Hydroxyhexadecanoyl-CoA hydro-lyase, encoded by PAS_chr4_0338.
- NAD+_C21H28N7O14P2 + (S)-3-Hydroxyhexadecanoyl-CoA_C37H66N7O18P3S -> NADH_C21H29N7O14P2 + H+_H + 3-Oxopalmitoyl-CoA_C37H64N7O18P3S in the peroxisome. (S)-3-Hydroxyhexadecanoyl-CoA:NAD+ oxidoreductase, encoded by PAS_chr4_0368 or PAS_chr4_0988.
- CoA_C21H36N7O16P3S + 3-Oxopalmitoyl-CoA_C37H64N7O18P3S -> Acetyl-CoA_C23H38N7O17P3S + Tetradecanoyl-CoA_C35H62N7O17P3S in the peroxisome. myristoyl-CoA:acetylCoA C-myristoyltransferase, encoded by PAS_chr2-1_0776 or PAS_chr1-3_0016.
- Oxygen_O2 + Tetradecanoyl-CoA_C35H62N7O17P3S -> H2O2_H2O2 + trans-Tetradec-2-enoyl-CoA_C35H60N7O17P3S in the peroxisome. Tetradecanoyl-CoA:(acceptor) 2,3-oxidoreductase, encoded by PAS_chr1-4_0538.
- H2O_H2O + trans-Tetradec-2-enoyl-CoA_C35H60N7O17P3S -> (S)-3-Hydroxytetradecanoyl-CoA_C35H62N7O18P3S in the peroxisome. (S)-3-Hydroxytetradecanoyl-CoA hydro-lyase, encoded by PAS_chr4_0338.
- NAD+_C21H28N7O14P2 + (S)-3-Hydroxytetradecanoyl-CoA_C35H62N7O18P3S -> NADH_C21H29N7O14P2 + H+_H + 3-Oxotetradecanoyl-CoA_C35H60N7O18P3S in the peroxisome. (S)-3-Hydroxytetradecanoyl-CoA:NAD+ oxidoreductase, encoded by PAS_chr4_0368 or PAS_chr4_0988.
- CoA_C21H36N7O16P3S + 3-Oxotetradecanoyl-CoA_C35H60N7O18P3S -> Acetyl-CoA_C23H38N7O17P3S + Dodecanoyl-CoA_C33H58N7O17P3S in the peroxisome. Lauroyl-CoA:acetyl-CoA C-acyltransferase, encoded by PAS_chr2-1_0776 or PAS_chr1-3_0016.
- Oxygen_O2 + Dodecanoyl-CoA_C33H58N7O17P3S -> H2O2_H2O2 + 2-trans-Dodecenoyl-CoA_C33H56N7O17P3S in the peroxisome. Lauroyl-CoA:(acceptor) 2,3-oxidoreductase, encoded by PAS_chr1-4_0538.
- H2O_H2O + 2-trans-Dodecenoyl-CoA_C33H56N7O17P3S -> (S)-3-Hydroxydodecanoyl-CoA_C33H58N7O18P3S in the peroxisome. (S)-3-Hydroxydodecanoyl-CoA hydro-lyase, encoded by PAS_chr4_0338.
- NAD+_C21H28N7O14P2 + (S)-3-Hydroxydodecanoyl-CoA_C33H58N7O18P3S -> NADH_C21H29N7O14P2 + H+_H + 3-Oxododecanoyl-CoA_C33H56N7O18P3S in the peroxisome. (S)-3-hydroxydodecanoyl-CoA:NAD+ oxidoreductase, encoded by PAS_chr4_0368 or PAS_chr4_0988.
- CoA_C21H36N7O16P3S + 3-Oxododecanoyl-CoA_C33H56N7O18P3S -> Acetyl-CoA_C23H38N7O17P3S + Decanoyl-CoA_C31H54N7O17P3S in the peroxisome. Decanoyl-CoA:acetyl-CoA C-acyltransferase, encoded by PAS_chr2-1_0776 or PAS_chr1-3_0016.
- Oxygen_O2 + Decanoyl-CoA_C31H54N7O17P3S -> H2O2_H2O2 + trans-Dec-2-enoyl-CoA_C31H52N7O17P3S in the peroxisome. Decanoyl-CoA:(acceptor) 2,3-oxidoreductase, encoded by PAS_chr1-4_0538.
- H2O_H2O + trans-Dec-2-enoyl-CoA_C31H52N7O17P3S -> (S)-Hydroxydecanoyl-CoA_C31H54N7O18P3S in the peroxisome. (S)-Hydroxydecanoyl-CoA hydro-lyase, encoded by PAS_chr4_0338.
- NAD+_C21H28N7O14P2 + (S)-Hydroxydecanoyl-CoA_C31H54N7O18P3S -> NADH_C21H29N7O14P2 + H+_H + 3-Oxodecanoyl-CoA_C31H52N7O18P3S in the peroxisome. (S)-hydroxydecanoyl-CoA:NAD+ oxidoreductase, encoded by PAS_chr4_0368 or PAS_chr4_0988.
- CoA_C21H36N7O16P3S + 3-Oxodecanoyl-CoA_C31H52N7O18P3S -> Acetyl-CoA_C23H38N7O17P3S + Octanoyl-CoA_C29H50N7O17P3S in the peroxisome. Octanoyl-CoA:acetyl-CoA C-acyltransferase, encoded by PAS_chr2-1_0776 or PAS_chr1-3_0016.
- Oxygen_O2 + Octanoyl-CoA_C29H50N7O17P3S -> H2O2_H2O2 + trans-Oct-2-enoyl-CoA_C29H48N7O17P3S in the peroxisome. Octanoyl-CoA:oxygen 2-oxidoreductase, encoded by PAS_chr1-4_0538.
- H2O_H2O + trans-Oct-2-enoyl-CoA_C29H48N7O17P3S -> (S)-Hydroxyoctanoyl-CoA_C29H50N7O18P3S in the peroxisome. (S)-Hydroxyoctanoyl-CoA hydro-lyase, encoded by PAS_chr4_0338.
- NAD+_C21H28N7O14P2 + (S)-Hydroxyoctanoyl-CoA_C29H50N7O18P3S -> NADH_C21H29N7O14P2 + H+_H + 3-Oxooctanoyl-CoA_C29H48N7O18P3S in the peroxisome. (S)-hydroxyoctanoyl-CoA:NAD+ oxidoreductase, encoded by PAS_chr4_0368 or PAS_chr4_0988.
- CoA_C21H36N7O16P3S + 3-Oxooctanoyl-CoA_C29H48N7O18P3S -> Acetyl-CoA_C23H38N7O17P3S + Hexanoyl-CoA_C27H46N7O17P3S in the peroxisome. Hexanoyl-CoA:acetyl-CoA C-acyltransferase, encoded by PAS_chr2-1_0776 or PAS_chr1-3_0016.
- Oxygen_O2 + Hexanoyl-CoA_C27H46N7O17P3S -> H2O2_H2O2 + trans-Hex-2-enoyl-CoA_C27H44N7O17P3S in the peroxisome. Hexanoyl-CoA:(acceptor) 2,3-oxidoreductase, encoded by PAS_chr1-4_0538.
- H2O_H2O + trans-Hex-2-enoyl-CoA_C27H44N7O17P3S -> (S)-Hydroxyhexanoyl-CoA_C27H46N7O18P3S in the peroxisome. (S)-Hydroxyhexanoyl-CoA hydro-lyase, encoded by PAS_chr4_0338.
- NAD+_C21H28N7O14P2 + (S)-Hydroxyhexanoyl-CoA_C27H46N7O18P3S -> NADH_C21H29N7O14P2 + H+_H + 3-Oxohexanoyl-CoA_C27H44N7O18P3S in the peroxisome. (S)-hydroxyhexanoyl-CoA:NAD+ oxidoreductase, encoded by PAS_chr4_0368 or PAS_chr4_0988.
- CoA_C21H36N7O16P3S + 3-Oxohexanoyl-CoA_C27H44N7O18P3S -> Acetyl-CoA_C23H38N7O17P3S + Butanoyl-CoA_C25H42N7O17P3S in the peroxisome. butanoyl-CoA:acetyl-CoA C-butanoyltransferase, encoded by PAS_chr2-2_0267.
- Oxygen_O2 + Butanoyl-CoA_C25H42N7O17P3S -> H2O2_H2O2 + Crotonoyl-CoA_C25H40N7O17P3S in the peroxisome. Butanoyl-CoA:oxygen 2-oxidoreductase, encoded by PAS_chr1-4_0538.
- H2O_H2O + Crotonoyl-CoA_C25H40N7O17P3S -> (S)-3-Hydroxybutanoyl-CoA_C25H42N7O18P3S in the peroxisome. (S)-3-Hydroxybutanoyl-CoA hydro-lyase, no gene assigned.
- NAD+_C21H28N7O14P2 + (S)-3-Hydroxybutanoyl-CoA_C25H42N7O18P3S -> Acetoacetyl-CoA_C25H40N7O18P3S + NADH_C21H29N7O14P2 + H+_H in the peroxisome. (S)-3-Hydroxybutanoyl-CoA:NAD+ oxidoreductase, encoded by PAS_chr4_0368 or PAS_chr4_0988.
- 2 H2O_H2O + (9Z,12Z)-Octadecadienoyl-CoA_C39H66N7O17P3S -> 2 H+_H + Oxygen_O2 + (9Z)-Octadecenoyl-CoA_C39H68N7O17P3S in the peroxisome. acyl-CoA desaturase, no gene assigned.
- 2 H2O_H2O + (9Z)-Octadecenoyl-CoA_C39H68N7O17P3S -> 2 H+_H + Oxygen_O2 + Stearoyl-CoA_C39H70N7O17P3S in the peroxisome. steroyl-CoA,hydrogen-donor:oxygen oxidoreductase, no gene assigned.